NP_bin_49_pep (JianfengLiu1/Biohydrogen_GEMs_iMeta): Exchange and demand reactions
Organism: an organism or community that the file does not name
119 reactions.

Boundary reactions, extracellular space, leaves the system: 2-Oxobutanoate; 3 AMP; Guanosine 3 phosphate; 3 UMP; 4-Aminobutanal; L-alanine-D-glutamate-meso-2,6-diaminoheptanedioate; L-alanine-L-glutamate; Acetaldehyde; N-Acetyl-L-glutamate; R Acetoin; Ala L asp L; Ala L glu L; Ala-L-Thr-L; Ala-Leu; N-Acetyl-D-glucosamine(anhydrous)N-Acetylmuramic acid; L-Arginine; Cellulose (n=4 repeating units); Cys Gly; CO2; Coenzyme A; Flavin adenine dinucleotide oxidized; Ferrypyoverdine P putida KT2440 specific; FMN C17H19N4O9P; Folate; Formate; D-Galactose; D-Glucose; Gly asn L; Gly asp L; Gly glu L; Gly-Phe; Gly pro L C7H12N2O3; Reduced glutathione; Guanine; Hypoxanthine; L-Isoleucine; Isocaproate; L-Lactate; L-Lysine; Lysine-glutamine-glycine tripeptide; D-Mannose 1-phosphate; Met L ala L C8H16N2O3S; Nicotinate; Nicotinamide; O2; L Ornithine; Ornithine; (R)-Pantothenate; Propanoyl phosphate; L-Prolinylglycine; Proline-histidine-glutamine tripeptide; Pyoverdine P putida specific; Serine-glutamine-glycine tripeptide; Tagatose; Thiamin; Thymine; L-Tryptophan; L-Tyrosine; UDP-N-acetyl-3-O-(1-carboxyvinyl)-D-glucosamine; Undecaprenyl diphosphate; Undecaprenyl phosphate; Uracil; L-Valine; Maltose; L-Histidine; D-Galacturonate; GLCN; L-Inositol; L-Arabinose; Xylose; D-Mannitol; Glycerol; Methanol; Succinate; Coniferol; L-Threonine; Benzoate; L-Leucine; L-Methionine; D-Fructose; D-Mannose; L-Aspartate; Glycine; L-Serine; L-Alanine; Acetate; TRHL; Pyruvate; L-Cysteine; Methanamine; CELB; L-Asparagine; L-Proline; Oxalate; Sucrose; L-Phenylalanine; Xylan; L-Glutamate; L-Glutamine.
Boundary reactions, extracellular space, both ways: Calcium; Cadmium; Chloride; Co2+; Copper; Iron (Fe3+); Hydrogen peroxide; H2O; Hydrogen sulfide; H+; Hydroxylamine; Potassium; Magnesium; Manganese; Sodium; Phosphate; Diphosphate; Zinc.
Boundary reactions, cytosol, both ways: Ammonium; Sulfate.